Model Exported from COBRA Toolbox (sysbiolux/ISB705MetabolicNetworkModeling): Carotenoid biosynthesis - General
Organism: Arabidopsis thaliana
17 reactions and 6 genes.

1. BETA-OHASE 1 (BETA-HYDROXYLASE 1); beta-carotene hydroxylase (R07530_c), EC 1.14.13.-
   alpha-Carotene -> Zeinoxanthin  (unknownCompartment3)
   Genes: BETA-OHASE 1 or BETA-OHASE 2

2. LUT1 (LUTEIN DEFICIENT 1); oxygen binding  [SP:tr:Q6TBX7_ARATH] (R07531_c)
   Zeinoxanthin -> Lutein  (unknownCompartment3)
   Genes: LUT1

3. BETA-OHASE 1 (BETA-HYDROXYLASE 1); beta-carotene hydroxylase (R07554_c), EC 1.14.13.-
   (2'S)-Deoxymyxol 2'-(2,4-di-O-methyl-alpha-L-fucoside) -> (3R,2'S)-Myxol 2'-(2,4-di-O-methyl-alpha-L-fucoside)  (unknownCompartment3)
   Genes: BETA-OHASE 1 or BETA-OHASE 2

4. BETA-OHASE 1 (BETA-HYDROXYLASE 1); beta-carotene hydroxylase (R07556_c), EC 1.14.13.-
   (2'S)-Deoxymyxol 2'-alpha-L-fucoside -> (3R,2'S)-Myxol 2'-alpha-L-fucoside  (unknownCompartment3)
   Genes: BETA-OHASE 1 or BETA-OHASE 2

5. BETA-OHASE 1 (BETA-HYDROXYLASE 1); beta-carotene hydroxylase (R07558_c), EC 1.14.13.-
   beta-Carotene -> beta-Cryptoxanthin  (unknownCompartment3)
   Genes: BETA-OHASE 1 or BETA-OHASE 2

6. BETA-OHASE 1 (BETA-HYDROXYLASE 1); beta-carotene hydroxylase (R07559_c), EC 1.14.13.-
   beta-Cryptoxanthin -> Zeaxanthin  (unknownCompartment3)
   Genes: BETA-OHASE 1 or BETA-OHASE 2

7. BETA-OHASE 1 (BETA-HYDROXYLASE 1); beta-carotene hydroxylase (R07561_c), EC 1.14.13.-
   Echinenone -> 3'-Hydroxyechinenone  (unknownCompartment3)
   Genes: BETA-OHASE 1 or BETA-OHASE 2

8. BETA-OHASE 1 (BETA-HYDROXYLASE 1); beta-carotene hydroxylase (R07569_c), EC 1.14.13.-
   3'-Hydroxyechinenone -> Adonixanthin  (unknownCompartment3)
   Genes: BETA-OHASE 1 or BETA-OHASE 2

9. BETA-OHASE 1 (BETA-HYDROXYLASE 1); beta-carotene hydroxylase (R07562_c), EC 1.14.13.-
   Echinenone -> 3-Hydroxyechinenone  (unknownCompartment3)
   Genes: BETA-OHASE 1 or BETA-OHASE 2

10. BETA-OHASE 1 (BETA-HYDROXYLASE 1); beta-carotene hydroxylase (R07570_c), EC 1.14.13.-
   3-Hydroxyechinenone -> Adonixanthin  (unknownCompartment3)
   Genes: BETA-OHASE 1 or BETA-OHASE 2

11. BETA-OHASE 1 (BETA-HYDROXYLASE 1); beta-carotene hydroxylase (R07568_c), EC 1.14.13.-
   Canthaxanthin -> Phoenicoxanthin  (unknownCompartment3)
   Genes: BETA-OHASE 1 or BETA-OHASE 2

12. BETA-OHASE 1 (BETA-HYDROXYLASE 1); beta-carotene hydroxylase (R07572_c), EC 1.14.13.-
   Phoenicoxanthin -> Astaxanthin  (unknownCompartment3)
   Genes: BETA-OHASE 1 or BETA-OHASE 2

13. LUT2 (LUTEIN DEFICIENT 2); lycopene epsilon cyclase (R07840_c), EC 1.14.-.-
   delta-Carotene -> epsilon-Carotene  (unknownCompartment3)
   Genes: LUT2

14. LUT1 (LUTEIN DEFICIENT 1); oxygen binding  [SP:tr:Q6TBX7_ARATH] (R07850_c)
   alpha-Carotene -> alpha-Cryptoxanthin  (unknownCompartment3)
   Genes: LUT1

15. BETA-OHASE 1 (BETA-HYDROXYLASE 1); beta-carotene hydroxylase (R07851_c), EC 1.14.13.-
   alpha-Cryptoxanthin -> Lutein  (unknownCompartment3)
   Genes: BETA-OHASE 1 or BETA-OHASE 2

16. LYC (LYCOPENE CYCLASE); lycopene beta cyclase (R07856_c), EC 1.14.-.-
   beta-Zeacarotene -> 7,8-Dihydro-beta-carotene  (unknownCompartment3)
   Genes: LYC

17. PSY (PHYTOENE SYNTHASE); geranylgeranyl-diphosphate geranylgeranyltransferase (R07916_c), EC 2.5.1.32
   Geranylgeranyl diphosphate -> Phytoene  (unknownCompartment3)
   Genes: PSY

Genes: BETA-OHASE 1, BETA-OHASE 2, LUT1, LUT2, LYC, PSY